Terpenoid backbone biosynthesis in Escherichia coli P0305260 1
Subsystem of AGORA2 Escherichia coli P0305260 1, a genome-scale metabolic model of Escherichia coli P0305260 1, version 2.01. It holds 16 reactions and 9 genes.

- Glyceraldehyde 3-phosphate + H+ + Pyruvate => CO2 + 1-deoxy-D-xylulose 5-phosphate in the cytosol. 1-deoxy-D-xylulose 5-phosphate synthase (EC 4.1.3.37), encoded by 1125644.3.309.peg. MetaNetX MNXR55306.
- 1-deoxy-D-xylulose 5-phosphate + H+ + NADPH <=> 2-C-methyl-D-erythritol 4-phosphate + NADP+ in the cytosol. 1-deoxy-D-xylulose reductoisomerase, reversible (EC 1.1.1.267), encoded by ECP03052601_RS24010. MetaNetX MNXR1818.
- 2-C-methyl-D-erythritol 4-phosphate + CTP + H+ => 4-(cytidine 5-diphospho)-2-C-methyl-D-erythritol + Diphosphate in the cytosol. 2-C-methyl-D-erythritol 4-phosphate cytidylyltransferase (EC 2.7.7.60), encoded by ECP03052601_RS14305. MetaNetX MNXR69431.
- 4-(cytidine 5-diphospho)-2-C-methyl-D-erythritol + ATP => 2-phospho-4-(cytidine 5-diphospho)-2-C-methyl-D-erythritol + ADP + H+ in the cytosol. 4-(cytidine 5-diphospho)-2-C-methyl-D-erythritol kinase (EC 2.7.1.148), encoded by ECP03052601_RS06005. MetaNetX MNXR1102.
- 2-phospho-4-(cytidine 5-diphospho)-2-C-methyl-D-erythritol => 2-C-methyl-D-erythritol 2,4-cyclodiphosphate + CMP in the cytosol. 2-C-methyl-D-erythritol 2,4-cyclodiphosphate synthase (EC 4.6.1.12), encoded by ECP03052601_RS14300. MetaNetX MNXR3474.
- 2-C-methyl-D-erythritol 2,4-cyclodiphosphate + NADH => 1-hydroxy-2-methyl-2-(E)-butenyl 4-diphosphate + H2O + NAD+ in the cytosol. 2C-methyl-D-erythritol 2,4 cyclodiphosphate dehydratase (EC 1.17.7.1), encoded by ECP03052601_RS13220. MetaNetX MNXR55700.
- 1-hydroxy-2-methyl-2-(E)-butenyl 4-diphosphate + H+ + NADH => Dimethylallyl diphosphate + H2O + NAD+ in the cytosol. 1-hydroxy-2-methyl-2-(E)-butenyl 4-diphosphate reductase (dmpp) (EC 1.17.1.2), encoded by ECP03052601_RS23270. MetaNetX MNXR68731.
- 1-hydroxy-2-methyl-2-(E)-butenyl 4-diphosphate + H+ + NADPH <=> Dimethylallyl diphosphate + H2O + NADP+ in the cytosol. 4-hydroxy-3-methylbut-2-enyl diphosphate reductase (NADP), reversible (EC 1.17.1.2), encoded by ECP03052601_RS23270. MetaNetX MNXR71767.
- 1-hydroxy-2-methyl-2-(E)-butenyl 4-diphosphate + H+ + NADH => H2O + Isopentenyl diphosphate + NAD+ in the cytosol. 1-hydroxy-2-methyl-2-(E)-butenyl 4-diphosphate reductase (ipdp) (EC 1.17.1.2), encoded by ECP03052601_RS23270. MetaNetX MNXR55660.
- 2-trans,6-trans,10-trans-geranylgeranyl diphosphate(3-) + Isopentenyl diphosphate => all-trans-Pentaprenyl diphosphate + Diphosphate in the cytosol. geranylgeranyltranstransferase (EC 2.5.1.81), encoded by ECP03052601_RS16485. MetaNetX MNXR71442.
- Isopentenyl diphosphate + all-trans-Pentaprenyl diphosphate => all-trans-Hexaprenyl diphosphate + Diphosphate in the cytosol. trans-pentaprenyltranstransferase (EC 2.5.1.90), encoded by ECP03052601_RS16485. MetaNetX MNXR74519.
- all-trans-Hexaprenyl diphosphate + Isopentenyl diphosphate => all-trans-Heptaprenyl diphosphate + Diphosphate in the cytosol. trans-hexaprenyltranstransferase (EC 2.5.1.30), encoded by ECP03052601_RS16485. MetaNetX MNXR69238.
- all-trans-Heptaprenyl diphosphate + Isopentenyl diphosphate => all-trans-Octaprenyl diphosphate + Diphosphate in the cytosol. all-trans-Heptaprenyltransferase (EC 2.5.1.90), encoded by ECP03052601_RS16485. MetaNetX MNXR74518.
- Farnesyl diphosphate + 4 Isopentenyl diphosphate => all-trans-Heptaprenyl diphosphate + 4 Diphosphate in the cytosol. prenyl transferase (EC 2.5.1.30), no gene assigned.
- 1-hydroxy-2-methyl-2-(E)-butenyl 4-diphosphate + H+ + NADPH => H2O + Isopentenyl diphosphate + NADP+ in the cytosol. isopentenyl-diphosphateNAD(P)+ oxidoreductase (EC 1.17.1.2), encoded by ECP03052601_RS23270. MetaNetX MNXR57060.
- 4-hydroxybenzoate + all-trans-Nonaprenyl diphosphate; solanesyl diphosphate <=> Nonaprenyl-4-hydroxybenzoate + Diphosphate in the cytosol. solanesyl-diphosphate:4-hydroxybenzoate nonaprenyltransferase, encoded by ECP03052601_RS21330.